Metabolic pathways in an organism or community that the file does not name (part 2 of 3)
Subsystem of model_aferrooxidans_v4_clone (jcapels/boimmg), a genome-scale metabolic model of an organism or community that the file does not name. It holds 367 reactions and 230 genes.

115. CDP-diacylglycerol + sn-Glycerol 3-phosphate <=> CMP + Phosphatidylglycerophosphate, EC 2.7.8.5
   sn-Glycerol 3-phosphate + CDP-diacylglycerol <=> CMP + Phosphatidylglycerophosphate  (inside)
   Genes: AFER_RS03345 or AFER_RS05745
   KEGG R01801

116. ATP + Xanthosine 5'-phosphate + L-Glutamine + H2O => AMP + Diphosphate + GMP + L-Glutamate, EC 6.3.5.2
   H2O + Xanthosine 5\'-phosphate + ATP + L-Glutamine => Diphosphate + L-Glutamate + AMP + GMP  (inside)
   Genes: guaA [AFER_RS02365]
   KEGG R01231

117. Cobamide coenzyme + GMP <=> Adenosine-GDP-cobinamide + alpha-Ribazole, EC 2.7.8.26
   Cobamide coenzyme + GMP <=> Adenosine-GDP-cobinamide + alpha-Ribazole  (inside)
   Genes: cobS [AFER_RS02740]
   KEGG R05223

118. Adenosyl cobinamide phosphate + GTP <=> Adenosine-GDP-cobinamide + Diphosphate, EC 2.7.7.62
   Adenosyl cobinamide phosphate + GTP <=> Diphosphate + Adenosine-GDP-cobinamide  (inside)
   Genes: AFER_RS02735
   KEGG R05222

119. ATP + Xanthosine 5'-phosphate + Ammonia <=> AMP + Diphosphate + GMP, EC 6.3.5.2
   Xanthosine 5\'-phosphate + Ammonia + ATP <=> Diphosphate + AMP + GMP  (inside)
   Genes: guaA [AFER_RS02365]
   KEGG R01230

120. Chorismate + L-Glutamine => Anthranilate + Pyruvate + L-Glutamate, EC 4.1.3.27
   Chorismate + L-Glutamine => L-Glutamate + Anthranilate + Pyruvate  (inside)
   Genes: AFER_RS00425
   KEGG R00986

121. Pyruvate + 2-Oxobutanoate <=> (S)-2-Aceto-2-hydroxybutanoate + CO2, EC 2.2.1.6
   2-Oxobutanoate + Pyruvate <=> (S)-2-Aceto-2-hydroxybutanoate + CO2  (inside)
   Genes: AFER_RS08020 or AFER_RS08300 or AFER_RS08015
   KEGG R08648

122. (S)-2-Aceto-2-hydroxybutanoate <=> (R)-3-Hydroxy-3-methyl-2-oxopentanoate, EC 1.1.1.86, 5.4.99.3
   (S)-2-Aceto-2-hydroxybutanoate <=> (R)-3-Hydroxy-3-methyl-2-oxopentanoate  (inside)
   Genes: ilvC [AFER_RS08010]
   KEGG R05069

123. (R)-2,3-Dihydroxy-3-methylpentanoate + NADP+ <=> (R)-3-Hydroxy-3-methyl-2-oxopentanoate + NADPH + H+, EC 1.1.1.86
   (R)-2,3-Dihydroxy-3-methylpentanoate + NADP+ <=> H+ + (R)-3-Hydroxy-3-methyl-2-oxopentanoate + NADPH  (inside)
   Genes: ilvC [AFER_RS08010]
   KEGG R05068

124. Pyruvate + D-Glyceraldehyde 3-phosphate => 1-Deoxy-D-xylulose 5-phosphate + CO2, EC 2.2.1.7
   Pyruvate + D-Glyceraldehyde 3-phosphate => 1-Deoxy-D-xylulose 5-phosphate + CO2  (inside)
   Genes: dxs [AFER_RS02455]
   KEGG R05636

125. 1-Deoxy-D-xylulose 5-phosphate + Iminoglycine + Thiocarboxy-[sulfur-carrier protein] <=> 2-[(2R,5Z)-2-Carboxy-4-methylthiazol-5(2H)-ylidene]ethyl phosphate + Sulfur-carrier protein + 2 H2O, EC 2.8.1.10
   Iminoglycine + Thiocarboxy-[sulfur-carrier protein] + 1-Deoxy-D-xylulose 5-phosphate <=> 2 H2O + 2-[(2R,5Z)-2-Carboxy-4-methylthiazol-5(2H)-ylidene]ethyl phosphate + Sulfur-carrier protein  (inside)
   Genes: AFER_RS05910
   KEGG R10247

126. 2-C-Methyl-D-erythritol 4-phosphate + NADP+ <=> 1-Deoxy-D-xylulose 5-phosphate + NADPH + H+, EC 1.1.1.267
   2-C-Methyl-D-erythritol 4-phosphate + NADP+ <=> H+ + NADPH + 1-Deoxy-D-xylulose 5-phosphate  (inside)
   Genes: dxr [AFER_RS03245]
   KEGG R05688

127. L-Alanine + NAD+ + H2O <=> Pyruvate + Ammonia + NADH + H+, EC 1.4.1.1
   H2O + NAD+ + L-Alanine <=> H+ + Ammonia + NADH + Pyruvate  (inside)
   Genes: AFER_RS03595
   KEGG R00396

128. (S)-2-Acetolactate + CO2 <=> 2 Pyruvate, EC 2.2.1.6
   CO2 + (S)-2-Acetolactate <=> 2 Pyruvate  (inside)
   Genes: AFER_RS08015 or AFER_RS08300 or AFER_RS08020
   KEGG R00226

129. ATP + Pyruvate + Orthophosphate => AMP + Phosphoenolpyruvate + Diphosphate, EC 2.7.9.1
   ATP + Pyruvate + Orthophosphate => Diphosphate + Phosphoenolpyruvate + AMP  (inside)
   Genes: AFER_RS06500
   KEGG R00206

130. L-Glutamine + H2O => L-Glutamate + Ammonia, EC 4.3.3.6, 1.4.1.13, 3.5.1.2, 4.3.2.10, 6.3.5.2, 6.3.5.5, 6.3.5.4, 3.5.1.38, 6.3.4.2, 1.4.7.1
   H2O + L-Glutamine => L-Glutamate + Ammonia  (inside)
   Genes: pdxS [AFER_RS06280] or hisF [AFER_RS05665] or pyrG [AFER_RS05810] or pdxT [AFER_RS06275] or AFER_RS05675 or guaA [AFER_RS02365] or AFER_RS05675 or pdxT [AFER_RS06275]
   KEGG R00256

131. GTP + Oxaloacetate => GDP + Phosphoenolpyruvate + CO2, EC 4.1.1.32
   GTP + Oxaloacetate => Phosphoenolpyruvate + GDP + CO2  (inside)
   Genes: pckG [AFER_RS03570]
   KEGG R00431

132. Oxaloacetate => Pyruvate + CO2, EC 1.1.1.38, 1.1.1.40, 4.1.1.112
   Oxaloacetate => Pyruvate + CO2  (inside)
   Genes: AFER_RS03190
   KEGG R00217

133. 3-Phospho-D-glycerate + NAD+ <=> 3-Phosphonooxypyruvate + NADH + H+, EC 1.1.1.95
   NAD+ + 3-Phospho-D-glycerate <=> 3-Phosphonooxypyruvate + H+ + NADH  (inside)
   Genes: AFER_RS07920
   KEGG R01513

134. (R)-2,3-Dihydroxy-3-methylbutanoate <=> 3-Methyl-2-oxobutanoic acid + H2O, EC 4.2.1.9
   (R)-2,3-Dihydroxy-3-methylbutanoate <=> H2O + 3-Methyl-2-oxobutanoic acid  (inside)
   Genes: ilvD [AFER_RS08025]
   KEGG R04441

135. Hydrogenobyrinate a,c diamide + Cobalt ion + ATP + H2O <=> Cob(II)yrinate a,c diamide + Orthophosphate + ADP + H+, EC 6.6.1.2
   H2O + Cobalt ion + ATP + Hydrogenobyrinate a,c diamide <=> Cob(II)yrinate a,c diamide + H+ + ADP + Orthophosphate  (inside)
   Genes: AFER_RS04210
   KEGG R05227

136. 2-Oxobutanoate + CO2 + NADH + H+ <=> D-erythro-3-Methylmalate + NAD+, EC 1.1.1.85
   H+ + 2-Oxobutanoate + NADH + CO2 <=> D-erythro-3-Methylmalate + NAD+  (inside)
   Genes: AFER_RS07950
   KEGG R00994

137. alpha-D-Glucosamine 1-phosphate <=> D-Glucosamine 6-phosphate, EC 5.4.2.10
   alpha-D-Glucosamine 1-phosphate <=> D-Glucosamine 6-phosphate  (inside)
   Genes: AFER_RS02220
   KEGG R02060

138. [Enzyme]-cysteine + L-Cysteine <=> [Enzyme]-S-sulfanylcysteine + L-Alanine, EC 2.8.1.7
   L-Cysteine + [Enzyme]-cysteine <=> L-Alanine + [Enzyme]-S-sulfanylcysteine  (inside)
   Genes: AFER_RS07565 or AFER_RS10790 or AFER_RS02890
   KEGG R07460

139. ATP + UDP-N-acetylmuramate + L-Alanine => ADP + Orthophosphate + UDP-N-acetylmuramoyl-L-alanine, EC 6.3.2.8
   ATP + L-Alanine + UDP-N-acetylmuramate => UDP-N-acetylmuramoyl-L-alanine + ADP + Orthophosphate  (inside)
   Genes: murC [AFER_RS06405]
   KEGG R03193

140. ATP + UDP-N-acetylmuramoyl-L-alanine + D-Glutamate => ADP + Orthophosphate + UDP-N-acetylmuramoyl-L-alanyl-D-glutamate, EC 6.3.2.9
   UDP-N-acetylmuramoyl-L-alanine + ATP + D-Glutamate => ADP + UDP-N-acetylmuramoyl-L-alanyl-D-glutamate + Orthophosphate  (inside)
   Genes: murD [AFER_RS06415]
   KEGG R02783

141. Cys-Gly + H2O <=> L-Cysteine + Glycine, EC 3.4.11.1, 3.4.11.2, 3.4.11.23
   H2O + Cys-Gly <=> Glycine + L-Cysteine  (inside)
   Genes: pepA [AFER_RS03725]
   KEGG R00899

142. L-Allothreonine <=> Glycine + Acetaldehyde, EC 4.1.2.49, 4.1.2.48
   L-Allothreonine <=> Glycine + Acetaldehyde  (inside)
   Genes: AFER_RS03495
   KEGG R06171

143. Glycine + Lipoylprotein => S-Aminomethyldihydrolipoylprotein + CO2, EC 1.4.4.2
   Glycine + Lipoylprotein => S-Aminomethyldihydrolipoylprotein + CO2  (inside)
   Genes: AFER_RS05725
   KEGG R03425

144. Ethanol + NAD+ <=> Acetaldehyde + NADH + H+, EC 1.1.1.1, 1.1.1.71
   NAD+ + Ethanol <=> H+ + Acetaldehyde + NADH  (inside)
   Genes: AFER_RS01370
   KEGG R00754

145. Acetaldehyde + NAD+ + H2O => Acetate + NADH + H+, EC 1.2.1.3, 1.2.1.5
   H2O + NAD+ + Acetaldehyde => H+ + Acetate + NADH  (inside)
   Genes: AFER_RS01370
   KEGG R00710

146. O-Acetyl-L-serine + Thiosulfate + Thioredoxin + H+ => L-Cysteine + Sulfite + Thioredoxin disulfide + Acetate, EC 2.5.1.47, 2.5.1.49
   Thiosulfate + H+ + Thioredoxin + O-Acetyl-L-serine => Acetate + Sulfite + L-Cysteine + Thioredoxin disulfide  (inside)
   Genes: AFER_RS01390 or AFER_RS06875
   KEGG R04859

147. dGDP + Thioredoxin disulfide + H2O => GDP + Thioredoxin, EC 1.17.4.1
   H2O + dGDP + Thioredoxin disulfide => GDP + Thioredoxin  (inside)
   Genes: AFER_RS05255
   KEGG R02019

148. Thioredoxin + CDP => dCDP + Thioredoxin disulfide + H2O, EC 1.17.4.1
   CDP + Thioredoxin => H2O + dCDP + Thioredoxin disulfide  (inside)
   Genes: AFER_RS05255
   KEGG R02024

149. dADP + Thioredoxin disulfide + H2O => Thioredoxin + ADP, EC 1.17.4.1
   H2O + dADP + Thioredoxin disulfide => ADP + Thioredoxin  (inside)
   Genes: AFER_RS05255
   KEGG R02017

150. ATP + dCMP <=> ADP + dCDP, EC 2.7.4.25, 2.7.4.14
   ATP + dCMP <=> ADP + dCDP  (inside)
   Genes: AFER_RS11100
   KEGG R01665

151. ATP + dCDP <=> ADP + dCTP, EC 2.7.4.6
   ATP + dCDP <=> dCTP + ADP  (inside)
   Genes: ndk [AFER_RS03935]
   KEGG R02326

152. ATP + dADP <=> ADP + dATP, EC 2.7.4.6
   dADP + ATP <=> ADP + dATP  (inside)
   Genes: ndk [AFER_RS03935]
   KEGG R01137

153. ATP + dAMP <=> ADP + dADP, EC 2.7.4.3, 2.7.4.11
   ATP + dAMP <=> ADP + dADP  (inside)
   Genes: adk [AFER_RS02165]
   KEGG R01547

154. ATP + dGDP <=> ADP + dGTP, EC 2.7.4.6
   ATP + dGDP <=> ADP + dGTP  (inside)
   Genes: ndk [AFER_RS03935]
   KEGG R01857

155. Coenzyme M 7-mercaptoheptanoylthreonine-phosphate heterodisulfide + Dihydromethanophenazine => Coenzyme B + Coenzyme M + Methanophenazine, EC 1.8.98.1
   Dihydromethanophenazine + Coenzyme M 7-mercaptoheptanoylthreonine-phosphate heterodisulfide => Coenzyme B + Coenzyme M + Methanophenazine  (inside)
   Genes: AFER_RS04965 or AFER_RS04960
   KEGG R04540

156. Testosterone + NAD+ <=> Androstenedione + NADH + H+, EC 1.1.1.239, 1.1.1.51
   Testosterone + NAD+ <=> H+ + Androstenedione + NADH  (inside)
   Genes: AFER_RS03680
   KEGG R01836

157. Testosterone + NADP+ <=> Androstenedione + NADPH + H+, EC 1.1.1.64, 1.1.1.51
   Testosterone + NADP+ <=> H+ + Androstenedione + NADPH  (inside)
   Genes: AFER_RS03680
   KEGG R01838

158. 3-Hydroxy-OPC8-CoA <=> trans-2-Enoyl-OPC8-CoA + H2O, EC 4.2.1.17, 4.2.1.74
   3-Hydroxy-OPC8-CoA <=> H2O + trans-2-Enoyl-OPC8-CoA  (inside)
   Genes: AFER_RS04330 or AFER_RS02855 or AFER_RS07075
   KEGG R07889

159. myo-Inositol 4-phosphate + H2O => myo-Inositol + Orthophosphate, EC 3.1.3.25
   H2O + myo-Inositol 4-phosphate => myo-Inositol + Orthophosphate  (inside)
   Genes: AFER_RS10830 or AFER_RS03310
   KEGG R01186

160. N-(5-Phospho-D-ribosyl)anthranilate <=> 1-(2-Carboxyphenylamino)-1-deoxy-D-ribulose 5-phosphate, EC 5.3.1.24
   N-(5-Phospho-D-ribosyl)anthranilate <=> 1-(2-Carboxyphenylamino)-1-deoxy-D-ribulose 5-phosphate  (inside)
   Genes: trpF [AFER_RS05615]
   KEGG R03509

161. 1-(2-Carboxyphenylamino)-1-deoxy-D-ribulose 5-phosphate => Indoleglycerol phosphate + CO2 + H2O, EC 4.1.1.48
   1-(2-Carboxyphenylamino)-1-deoxy-D-ribulose 5-phosphate => H2O + Indoleglycerol phosphate + CO2  (inside)
   Genes: AFER_RS05620
   KEGG R03508

162. L-Serine + Indoleglycerol phosphate => L-Tryptophan + D-Glyceraldehyde 3-phosphate + H2O, EC 4.2.1.20
   Indoleglycerol phosphate + L-Serine => H2O + L-Tryptophan + D-Glyceraldehyde 3-phosphate  (inside)
   Genes: trpB [AFER_RS05610] or trpA [AFER_RS05605]
   KEGG R02722

163. D-Glyceraldehyde 3-phosphate + Orthophosphate + NAD+ <=> 3-Phospho-D-glyceroyl phosphate + NADH + H+, EC 1.2.1.59, 1.2.1.12
   NAD+ + Orthophosphate + D-Glyceraldehyde 3-phosphate <=> H+ + NADH + 3-Phospho-D-glyceroyl phosphate  (inside)
   Genes: AFER_RS04380
   KEGG R01061

164. ATP + 3-Phospho-D-glycerate <=> ADP + 3-Phospho-D-glyceroyl phosphate, EC 2.7.2.3
   ATP + 3-Phospho-D-glycerate <=> ADP + 3-Phospho-D-glyceroyl phosphate  (inside)
   Genes: pgk [AFER_RS04385]
   KEGG R01512

165. Indoleglycerol phosphate <=> Indole + D-Glyceraldehyde 3-phosphate, EC 4.1.2.8, 4.2.1.20
   Indoleglycerol phosphate <=> Indole + D-Glyceraldehyde 3-phosphate  (inside)
   Genes: trpB [AFER_RS05610] or trpA [AFER_RS05605]
   KEGG R02340

166. D-Fructose 1,6-bisphosphate <=> Glycerone phosphate + D-Glyceraldehyde 3-phosphate, EC 4.1.2.13
   D-Fructose 1,6-bisphosphate <=> Glycerone phosphate + D-Glyceraldehyde 3-phosphate  (inside)
   Genes: AFER_RS04615
   KEGG R01068

167. Sedoheptulose 1,7-bisphosphate <=> Glycerone phosphate + D-Erythrose 4-phosphate, EC 4.1.2.13
   Sedoheptulose 1,7-bisphosphate <=> Glycerone phosphate + D-Erythrose 4-phosphate  (inside)
   Genes: AFER_RS04615
   KEGG R01829

168. beta-D-Fructose 1,6-bisphosphate <=> Glycerone phosphate + D-Glyceraldehyde 3-phosphate, EC 4.1.2.13
   beta-D-Fructose 1,6-bisphosphate <=> Glycerone phosphate + D-Glyceraldehyde 3-phosphate  (inside)
   Genes: AFER_RS04615
   KEGG R01070

169. D-Fructose 1-phosphate <=> Glycerone phosphate + D-Glyceraldehyde, EC 4.1.2.13
   D-Fructose 1-phosphate <=> D-Glyceraldehyde + Glycerone phosphate  (inside)
   Genes: AFER_RS04615
   KEGG R02568

170. ATP + Glycerone <=> ADP + Glycerone phosphate, EC 2.7.1.29
   ATP + Glycerone <=> ADP + Glycerone phosphate  (inside)
   Genes: AFER_RS04525
   KEGG R01011

171. D-Glyceraldehyde 3-phosphate <=> Glycerone phosphate, EC 5.3.1.1
   D-Glyceraldehyde 3-phosphate <=> Glycerone phosphate  (inside)
   Genes: tpiA [AFER_RS04390]
   KEGG R01015

172. Sedoheptulose 7-phosphate + D-Glyceraldehyde 3-phosphate <=> D-Erythrose 4-phosphate + beta-D-Fructose 6-phosphate, EC 2.2.1.2
   Sedoheptulose 7-phosphate + D-Glyceraldehyde 3-phosphate <=> beta-D-Fructose 6-phosphate + D-Erythrose 4-phosphate  (inside)
   Genes: tal [AFER_RS05170]
   KEGG R01827

173. Reduced FMN + Oxygen <=> Dimethylbenzimidazole + D-Erythrose 4-phosphate + H2O, EC 1.13.11.79
   Oxygen + Reduced FMN <=> H2O + Dimethylbenzimidazole + D-Erythrose 4-phosphate  (inside)
   Genes: AFER_RS01400
   KEGG R09083

174. L-Serine + Indole => L-Tryptophan + H2O, EC 4.2.1.122, 4.2.1.20
   Indole + L-Serine => H2O + L-Tryptophan  (inside)
   Genes: trpA [AFER_RS05605] or trpB [AFER_RS05610]
   KEGG R00674

175. L-Cysteate <=> Taurine + CO2, EC 4.1.1.15, 4.1.1.29
   L-Cysteate <=> Taurine + CO2  (inside)
   Genes: AFER_RS08500
   KEGG R01682

176. ATP + Protoporphyrin + Magnesium cation + H2O <=> ADP + Orthophosphate + Magnesium protoporphyrin + 2 H+, EC 6.6.1.1
   H2O + Protoporphyrin + ATP + Magnesium cation <=> 2 H+ + ADP + Magnesium protoporphyrin + Orthophosphate  (inside)
   Genes: AFER_RS01605
   KEGG R03877

177. 2-Amino-3-oxo-4-phosphonooxybutyrate => 3-Amino-2-oxopropyl phosphate + CO2, EC 1.1.1.262
   2-Amino-3-oxo-4-phosphonooxybutyrate => CO2 + 3-Amino-2-oxopropyl phosphate  (inside)
   KEGG R07406

178. Chloroacetaldehyde + NAD+ + H2O <=> Chloroacetic acid + NADH + H+, EC 1.2.1.3
   H2O + NAD+ + Chloroacetaldehyde <=> H+ + NADH + Chloroacetic acid  (inside)
   Genes: AFER_RS01370
   KEGG R05286

179. Chorismate + Ammonia => Anthranilate + Pyruvate + H2O, EC 4.1.3.27
   Ammonia + Chorismate => H2O + Anthranilate + Pyruvate  (inside)
   Genes: AFER_RS00425
   KEGG R00985

180. Hydroxyproline + NADP+ <=> L-1-Pyrroline-3-hydroxy-5-carboxylate + NADPH + H+, EC 1.5.1.2
   NADP+ + Hydroxyproline <=> H+ + L-1-Pyrroline-3-hydroxy-5-carboxylate + NADPH  (inside)
   Genes: proC [AFER_RS01835]
   KEGG R03293

181. L-1-Pyrroline-3-hydroxy-5-carboxylate + NAD+ + 2 H2O <=> L-erythro-4-Hydroxyglutamate + NADH + H+, EC 1.2.1.88
   2 H2O + NAD+ + L-1-Pyrroline-3-hydroxy-5-carboxylate <=> L-erythro-4-Hydroxyglutamate + H+ + NADH  (inside)
   Genes: AFER_RS07095
   KEGG R04444

182. L-1-Pyrroline-3-hydroxy-5-carboxylate + NADP+ + 2 H2O <=> L-erythro-4-Hydroxyglutamate + NADPH + H+, EC 1.2.1.88
   2 H2O + L-1-Pyrroline-3-hydroxy-5-carboxylate + NADP+ <=> L-erythro-4-Hydroxyglutamate + H+ + NADPH  (inside)
   Genes: AFER_RS07095
   KEGG R04445

183. Hydroxyproline + NAD+ <=> L-1-Pyrroline-3-hydroxy-5-carboxylate + NADH + H+, EC 1.5.1.2
   NAD+ + Hydroxyproline <=> H+ + L-1-Pyrroline-3-hydroxy-5-carboxylate + NADH  (inside)
   Genes: proC [AFER_RS01835]
   KEGG R03291

184. Strictosidine aglycone <=> Dialdehyde
   Strictosidine aglycone <=> Dialdehyde  (inside)
   KEGG R05844

185. Dialdehyde + H+ <=> 4,21-Dehydrocorynantheine aldehyde + H2O
   H+ + Dialdehyde <=> H2O + 4,21-Dehydrocorynantheine aldehyde  (inside)
   KEGG R05845

186. 4,21-Dehydrocorynantheine aldehyde <=> 4,21-Dehydrogeissoschizine
   4,21-Dehydrocorynantheine aldehyde <=> 4,21-Dehydrogeissoschizine  (inside)
   KEGG R05824

187. 4,21-Dehydrogeissoschizine <=> Cathenamine
   4,21-Dehydrogeissoschizine <=> Cathenamine  (inside)
   KEGG R05846

188. 1-Hydroxy-2-methyl-2-butenyl 4-diphosphate + H2O + Oxidized flavodoxin <=> 2-C-Methyl-D-erythritol 2,4-cyclodiphosphate + Reduced flavodoxin, EC 1.17.7.3
   H2O + Oxidized flavodoxin + 1-Hydroxy-2-methyl-2-butenyl 4-diphosphate <=> Reduced flavodoxin + 2-C-Methyl-D-erythritol 2,4-cyclodiphosphate  (inside)
   Genes: ispG [AFER_RS03255]
   KEGG R10859

189. N4-Acetylaminobutanal + NAD+ + H2O <=> 4-Acetamidobutanoate + NADH + H+, EC 1.2.1.3
   H2O + N4-Acetylaminobutanal + NAD+ <=> H+ + 4-Acetamidobutanoate + NADH  (inside)
   Genes: AFER_RS01370
   KEGG R05050

190. L-Asparagine + H2O => L-Aspartate + Ammonia, EC 3.5.5.4, 3.5.1.1, 3.5.1.38
   L-Asparagine + H2O => L-Aspartate + Ammonia  (inside)
   Genes: AFER_RS05470
   KEGG R00485

191. L-Aspartate => beta-Alanine + CO2, EC 4.1.1.15, 4.1.1.11
   L-Aspartate => beta-Alanine + CO2  (inside)
   Genes: AFER_RS08500
   KEGG R00489

192. ATP + L-Citrulline + L-Aspartate <=> AMP + Diphosphate + N-(L-Arginino)succinate, EC 6.3.4.5
   L-Aspartate + ATP + L-Citrulline <=> Diphosphate + AMP + N-(L-Arginino)succinate  (inside)
   KEGG R01954

193. N-(L-Arginino)succinate <=> Fumarate + L-Arginine, EC 4.3.2.1
   N-(L-Arginino)succinate <=> L-Arginine + Fumarate  (inside)
   Genes: AFER_RS08590
   KEGG R01086

194. L-Proline + NADP+ <=> (S)-1-Pyrroline-5-carboxylate + NADPH + H+, EC 1.5.1.2
   NADP+ + L-Proline <=> H+ + NADPH + (S)-1-Pyrroline-5-carboxylate  (inside)
   Genes: proC [AFER_RS01835]
   KEGG R01251

195. L-Proline + NAD+ <=> (S)-1-Pyrroline-5-carboxylate + NADH + H+, EC 1.5.1.2
   NAD+ + L-Proline <=> H+ + NADH + (S)-1-Pyrroline-5-carboxylate  (inside)
   Genes: proC [AFER_RS01835]
   KEGG R01248

196. ATP + Pantetheine 4'-phosphate <=> Diphosphate + Dephospho-CoA, EC 2.7.7.3
   Pantetheine 4\'-phosphate + ATP <=> Diphosphate + Dephospho-CoA  (inside)
   Genes: coaD [AFER_RS07830]
   KEGG R03035

197. ATP + Dephospho-CoA => ADP + CoA, EC 2.7.1.24
   ATP + Dephospho-CoA => ADP + CoA  (inside)
   Genes: coaE [AFER_RS05180]
   KEGG R00130

198. D-Glutamine + H2O <=> D-Glutamate + Ammonia, EC 3.5.1.2, 3.5.1.35, 3.5.1.38
   H2O + D-Glutamine <=> Ammonia + D-Glutamate  (inside)
   Genes: pdxT [AFER_RS06275] or AFER_RS05675
   KEGG R01579

199. cis-3-Chloro-2-propene-1-ol + NAD+ <=> cis-3-Chloroallyl aldehyde + NADH + H+, EC 1.1.1.1
   cis-3-Chloro-2-propene-1-ol + NAD+ <=> H+ + NADH + cis-3-Chloroallyl aldehyde  (inside)
   Genes: AFER_RS01370
   KEGG R05234

200. cis-3-Chloroallyl aldehyde + H2O <=> cis-3-Chloroacrylic acid + 2 H+, EC 1.2.1.3
   H2O + cis-3-Chloroallyl aldehyde <=> 2 H+ + cis-3-Chloroacrylic acid  (inside)
   Genes: AFER_RS01370
   KEGG R05238

201. 4-Fluoromuconolactone + H2O <=> 2-Maleylacetate + Hydrofluoric acid, EC 3.1.1.45
   4-Fluoromuconolactone + H2O <=> Hydrofluoric acid + 2-Maleylacetate  (inside)
   Genes: AFER_RS00945
   KEGG R08121

202. ATP + Folinic acid + H+ => ADP + Orthophosphate + 5,10-Methenyltetrahydrofolate, EC 6.3.3.2
   H+ + Folinic acid + ATP => 5,10-Methenyltetrahydrofolate + ADP + Orthophosphate  (inside)
   Genes: AFER_RS01700
   KEGG R02301

203. 4-Imidazolone-5-propanoate + H2O => N-Formimino-L-glutamate, EC 3.5.2.7
   H2O + 4-Imidazolone-5-propanoate => N-Formimino-L-glutamate  (inside)
   Genes: AFER_RS07315
   KEGG R02288

204. 2 5-Aminolevulinate => Porphobilinogen + 2 H2O, EC 4.2.1.24
   2 5-Aminolevulinate => 2 H2O + Porphobilinogen  (inside)
   Genes: AFER_RS01305
   KEGG R00036

205. 4 Porphobilinogen + H2O => Hydroxymethylbilane + 4 Ammonia, EC 2.5.1.61
   H2O + 4 Porphobilinogen => 4 Ammonia + Hydroxymethylbilane  (inside)
   Genes: AFER_RS01295
   KEGG R00084

206. Hydroxymethylbilane <=> Uroporphyrinogen I + H2O
   Hydroxymethylbilane <=> H2O + Uroporphyrinogen I  (inside)
   KEGG R03166

207. L-Aspartate 4-semialdehyde + Orthophosphate + NADP+ => 4-Phospho-L-aspartate + NADPH + H+, EC 1.2.1.11
   H+ + 4-Phospho-L-aspartate + NADPH => NADP+ + L-Aspartate 4-semialdehyde + Orthophosphate  (inside)
   Genes: asd [AFER_RS00575]
   KEGG R02291

208. 7-Aminomethyl-7-carbaguanine + 2 NADP+ <=> 7-Cyano-7-carbaguanine + 2 NADPH + 2 H+, EC 1.7.1.13
   7-Aminomethyl-7-carbaguanine + 2 NADP+ <=> 2 H+ + 2 NADPH + 7-Cyano-7-carbaguanine  (inside)
   Genes: AFER_RS08520
   KEGG R07605

209. Retinol + NAD+ <=> Retinal + NADH + H+, EC 1.1.1.105, 1.1.1.1
   NAD+ + Retinol <=> H+ + Retinal + NADH  (inside)
   Genes: AFER_RS01370
   KEGG R02124

210. 4-Imidazolone-5-propanoate <=> Urocanate + H2O, EC 4.2.1.49
   4-Imidazolone-5-propanoate <=> H2O + Urocanate  (inside)
   Genes: hutU [AFER_RS07310]
   KEGG R02914

211. CoA + N-Succinyl-2-L-amino-6-oxoheptanedioate => Succinyl-CoA + 2,3,4,5-Tetrahydrodipicolinate + H2O, EC 2.3.1.117
   N-Succinyl-2-L-amino-6-oxoheptanedioate + CoA => H2O + 2,3,4,5-Tetrahydrodipicolinate + Succinyl-CoA  (inside)
   Genes: AFER_RS03390
   KEGG R04365

212. 2,3,4,5-Tetrahydrodipicolinate + NADP+ + H2O <=> (2S,4S)-4-Hydroxy-2,3,4,5-tetrahydrodipicolinate + NADPH + H+, EC 1.17.1.8
   H2O + 2,3,4,5-Tetrahydrodipicolinate + NADP+ <=> H+ + NADPH + (2S,4S)-4-Hydroxy-2,3,4,5-tetrahydrodipicolinate  (inside)
   Genes: dapB [AFER_RS03315]
   KEGG R04199

213. 2,3,4,5-Tetrahydrodipicolinate + NAD+ + H2O <=> (2S,4S)-4-Hydroxy-2,3,4,5-tetrahydrodipicolinate + NADH + H+, EC 1.17.1.8
   H2O + 2,3,4,5-Tetrahydrodipicolinate + NAD+ <=> H+ + NADH + (2S,4S)-4-Hydroxy-2,3,4,5-tetrahydrodipicolinate  (inside)
   Genes: dapB [AFER_RS03315]
   KEGG R04198

214. Estradiol-17beta + NADP+ <=> Estrone + NADPH + H+, EC 1.1.1.62, 1.1.1.51
   NADP+ + Estradiol-17beta <=> H+ + Estrone + NADPH  (inside)
   Genes: AFER_RS03680
   KEGG R02353

215. Estradiol-17beta + NAD+ <=> Estrone + NADH + H+, EC 1.1.1.62, 1.1.1.51
   NAD+ + Estradiol-17beta <=> H+ + Estrone + NADH  (inside)
   Genes: AFER_RS03680
   KEGG R02352

216. Dodecanoyl-[acyl-carrier protein] + NAD+ => trans-Dodec-2-enoyl-[acp] + NADH + H+, EC 1.3.1.9
   H+ + NADH + trans-Dodec-2-enoyl-[acp] => NAD+ + Dodecanoyl-[acyl-carrier protein]  (inside)
   Genes: AFER_RS06345
   KEGG R04724

217. ATP + GDP <=> ADP + GTP, EC 2.7.4.6
   ATP + GDP <=> ADP + GTP  (inside)
   Genes: ndk [AFER_RS03935]
   KEGG R00330

218. ATP + dUDP <=> ADP + dUTP, EC 2.7.4.6
   ATP + dUDP <=> ADP + dUTP  (inside)
   Genes: ndk [AFER_RS03935]
   KEGG R02331

219. dUTP + H2O => dUMP + Diphosphate, EC 3.6.1.23
   H2O + dUTP => Diphosphate + dUMP  (inside)
   Genes: AFER_RS04465
   KEGG R02100

220. N-Succinyl-LL-2,6-diaminoheptanedioate + H2O <=> Succinate + LL-2,6-Diaminoheptanedioate, EC 3.5.1.18
   H2O + N-Succinyl-LL-2,6-diaminoheptanedioate <=> LL-2,6-Diaminoheptanedioate + Succinate  (inside)
   Genes: AFER_RS03395
   KEGG R02734

221. 9alpha-Hydroxyandrosta-1,4-diene-3,17-dione <=> 3-Hydroxy-9,10-secoandrosta-1,3,5(10)-triene-9,17-dione
   9alpha-Hydroxyandrosta-1,4-diene-3,17-dione <=> 3-Hydroxy-9,10-secoandrosta-1,3,5(10)-triene-9,17-dione  (inside)
   KEGG R09885

222. (S)-3-Hydroxyoctanoyl-CoA <=> trans-Oct-2-enoyl-CoA + H2O, EC 4.2.1.17, 4.2.1.74
   (S)-3-Hydroxyoctanoyl-CoA <=> H2O + trans-Oct-2-enoyl-CoA  (inside)
   Genes: AFER_RS02855 or AFER_RS07075 or AFER_RS04330
   KEGG R04746

223. 2-Polyprenyl-3-methyl-5-hydroxy-6-methoxy-1,4-benzoquinone + S-Adenosyl-L-methionine <=> Ubiquinone + S-Adenosyl-L-homocysteine, EC 2.1.1.64
   2-Polyprenyl-3-methyl-5-hydroxy-6-methoxy-1,4-benzoquinone + S-Adenosyl-L-methionine <=> Ubiquinone + S-Adenosyl-L-homocysteine  (inside)
   Genes: AFER_RS02515
   KEGG R08781

224. 2-Polyprenyl-6-hydroxyphenol + S-Adenosyl-L-methionine <=> 2-Polyprenyl-6-methoxyphenol + S-Adenosyl-L-homocysteine, EC 2.1.1.222
   2-Polyprenyl-6-hydroxyphenol + S-Adenosyl-L-methionine <=> 2-Polyprenyl-6-methoxyphenol + S-Adenosyl-L-homocysteine  (inside)
   Genes: AFER_RS02515
   KEGG R08769

225. 2 S-Adenosyl-L-methionine + Uroporphyrinogen III <=> 2 S-Adenosyl-L-homocysteine + Precorrin 2, EC 2.1.1.107
   Uroporphyrinogen III + 2 S-Adenosyl-L-methionine <=> Precorrin 2 + 2 S-Adenosyl-L-homocysteine  (inside)
   Genes: AFER_RS01300
   KEGG R03194

226. S-Adenosyl-L-methionine + Precorrin 2 <=> S-Adenosyl-L-homocysteine + Precorrin 3A + H+, EC 2.1.1.130
   S-Adenosyl-L-methionine + Precorrin 2 <=> H+ + Precorrin 3A + S-Adenosyl-L-homocysteine  (inside)
   Genes: AFER_RS02730
   KEGG R03948

227. ATP + alpha-D-Glucose <=> ADP + alpha-D-Glucose 6-phosphate, EC 2.7.1.1, 2.7.1.2
   alpha-D-Glucose + ATP <=> ADP + alpha-D-Glucose 6-phosphate  (inside)
   Genes: AFER_RS02555
   KEGG R01786

228. GTP + D-Mannose 1-phosphate <=> Diphosphate + GDP-mannose, EC 2.7.7.13
   GTP + D-Mannose 1-phosphate <=> Diphosphate + GDP-mannose  (inside)
   Genes: AFER_RS05750 or AFER_RS03790
   KEGG R00885

229. GDP-mannose => GDP-4-dehydro-6-deoxy-D-mannose + H2O, EC 4.2.1.47
   GDP-mannose => H2O + GDP-4-dehydro-6-deoxy-D-mannose  (inside)
   Genes: gmd [AFER_RS01710]
   KEGG R00888

230. 5-Carboxy-2-pentenoyl-CoA + H2O <=> (3S)-3-Hydroxyadipyl-CoA, EC 4.2.1.17
   H2O + 5-Carboxy-2-pentenoyl-CoA <=> (3S)-3-Hydroxyadipyl-CoA  (inside)
   Genes: AFER_RS02855 or AFER_RS07075 or AFER_RS04330
   KEGG R06942

231. (3S)-3-Hydroxyadipyl-CoA + NAD+ <=> 3-Oxoadipyl-CoA + NADH + H+, EC 1.1.1.157, 1.1.1.35
   (3S)-3-Hydroxyadipyl-CoA + NAD+ <=> H+ + 3-Oxoadipyl-CoA + NADH  (inside)
   Genes: AFER_RS07080 or AFER_RS03680 or AFER_RS07900
   KEGG R06941

232. Adenosyl cobinamide + ATP <=> Adenosyl cobinamide phosphate + ADP, EC 2.7.1.156
   ATP + Adenosyl cobinamide <=> Adenosyl cobinamide phosphate + ADP  (inside)
   Genes: AFER_RS02735
   KEGG R05221

233. Adenosyl cobinamide + GTP <=> Adenosyl cobinamide phosphate + GDP, EC 2.7.1.156
   Adenosyl cobinamide + GTP <=> Adenosyl cobinamide phosphate + GDP  (inside)
   Genes: AFER_RS02735
   KEGG R06558

234. L-Dopachrome <=> 5,6-Dihydroxyindole + CO2
   L-Dopachrome <=> 5,6-Dihydroxyindole + CO2  (inside)
   KEGG R03674

235. Choline + NAD+ <=> Betaine aldehyde + NADH + H+, EC 1.1.1.1
   Choline + NAD+ <=> H+ + Betaine aldehyde + NADH  (inside)
   Genes: AFER_RS01370
   KEGG R08557

236. Betaine aldehyde + NADP+ + H2O => Betaine + NADPH + 2 H+, EC 1.2.1.8
   H2O + Betaine aldehyde + NADP+ => 2 H+ + Betaine + NADPH  (inside)
   Genes: AFER_RS02925 or AFER_RS05590
   KEGG R02566

237. Choline + NADP+ <=> Betaine aldehyde + NADPH + H+, EC 1.1.1.1
   Choline + NADP+ <=> H+ + Betaine aldehyde + NADPH  (inside)
   Genes: AFER_RS01370
   KEGG R08558

238. Betaine aldehyde + NAD+ + H2O => Betaine + NADH + 2 H+, EC 1.2.1.8
   H2O + Betaine aldehyde + NAD+ => 2 H+ + Betaine + NADH  (inside)
   Genes: AFER_RS05590 or AFER_RS02925
   KEGG R02565

239. (R)-2,3-Dihydroxy-3-methylbutanoate + NADP+ <=> 3-Hydroxy-3-methyl-2-oxobutanoic acid + NADPH + H+, EC 1.1.1.86
   NADP+ + (R)-2,3-Dihydroxy-3-methylbutanoate <=> H+ + NADPH + 3-Hydroxy-3-methyl-2-oxobutanoic acid  (inside)
   Genes: ilvC [AFER_RS08010]
   KEGG R04440

240. (S)-2-Acetolactate <=> 3-Hydroxy-3-methyl-2-oxobutanoic acid, EC 1.1.1.86, 5.4.99.3
   (S)-2-Acetolactate <=> 3-Hydroxy-3-methyl-2-oxobutanoic acid  (inside)
   Genes: ilvC [AFER_RS08010]
   KEGG R05071

241. 1,2,4-Trichlorobenzene + Hydrochloric acid <=> 1,3,4,6-Tetrachloro-1,4-cyclohexadiene
   Hydrochloric acid + 1,2,4-Trichlorobenzene <=> 1,3,4,6-Tetrachloro-1,4-cyclohexadiene  (inside)
   KEGG R05483